Pentose and glucuronate interconversions in Escherichia coli UMNK88
Subsystem of Path2Models BMID000000142722, a genome-scale metabolic model of Escherichia coli UMNK88. It holds 29 reactions and 32 genes.
The model assigns no subsystems; reactions are grouped by the KEGG pathway of their KEGG reaction, so a group may be only a fragment of its pathway. Arrows are two-way because the pipeline did not curate directions.

- D-xylulose 5-phosphate(2-) <=> D-ribulose 5-phosphate(2-) in the intracellular. D-Ribulose-5-phosphate 3-epimerase (EC 5.1.3.1), encoded by UMNK88_4152. KEGG R01529.
- H(+) + D-ribulose 5-phosphate(2-) + ADP <=> ATP + D-Ribulose in the intracellular. ATP:D-ribulose 5-phosphotransferase (EC 2.7.1.16, 2.7.1.47), encoded by UMNK88_61. KEGG R01526.
- H(+) + NADH(2-) + D-Ribulose <=> D-ribitol + NAD(+) in the intracellular. Ribitol:NAD+ 2-oxidoreductase (EC 1.1.1.56), encoded by UMNK88_2637. KEGG R01895.
- H(+) + NADH(2-) + D-Xylulose <=> D-arabinitol + NAD(+) in the intracellular. D-arabinitol:NAD 4-oxidoreductase (EC 1.1.1.11), encoded by UMNK88_2634. KEGG R05604.
- H2O + UDP-D-glucose(2-) + 2 NAD(+) <=> 3 H(+) + 2 NADH(2-) + UDP-alpha-D-glucuronate(3-) in the intracellular. UDP-glucose:NAD+ 6-oxidoreductase (EC 1.1.1.22), encoded by UMNK88_2576. KEGG R00286.
- H(+) + NADH(2-) + D-fructuronate <=> D-mannonate + NAD(+) in the intracellular. D-Mannonate:NAD+ 5-oxidoreductase (EC 1.1.1.57), encoded by UMNK88_5244. KEGG R02454.
- H2O + 2-dehydro-3-deoxy-D-gluconate <=> D-mannonate in the intracellular. D-mannonate hydro-lyase (EC 4.2.1.8), encoded by UMNK88_5243. KEGG R05606.
- H(+) + NADH(2-) + D-Tagaturonate <=> D-altronate + NAD(+) in the intracellular. D-Altronate:NAD+ 3-oxidoreductase (EC 1.1.1.57, 1.1.1.58), encoded by UMNK88_1940. KEGG R02555.
- H2O + 2-dehydro-3-deoxy-D-gluconate <=> D-altronate in the intracellular. D-altronate hydro-lyase (2-dehydro-3-deoxy-D-gluconate-forming) (EC 4.2.1.7), encoded by UMNK88_3847 or UMNK88_5123. KEGG R01540.
- H(+) + NADH(2-) + 2,3-diketogulonate <=> 3-dehydro-L-gulonate + NAD(+) in the intracellular. 3-Dehydro-L-gulonate:NAD+ 2-oxidoreductase (EC 1.1.1.130), encoded by UMNK88_4360. KEGG R02637.
- H(+) + 3-dehydro-L-gulonate 6-phosphate + ADP <=> ATP + 3-dehydro-L-gulonate in the intracellular. ATP:3-dehydro-L-gulonate 6-phosphotransferase (EC 2.7.1.53), encoded by UMNK88_4365. KEGG R07127.
- H(+) + NADPH + 2,3-diketogulonate <=> NADP(+) + 3-dehydro-L-gulonate in the intracellular. 3-Dehydro-L-gulonate:NADP+ 2-oxidoreductase (EC 1.1.1.130), encoded by UMNK88_4360. KEGG R02639.
- H(+) + NADH(2-) + 3-deoxy-D-glycero-hexo-2,5-diulosonate <=> 2-dehydro-3-deoxy-D-gluconate + NAD(+) in the intracellular. 2-Dehydro-3-deoxy-D-gluconate:NAD+ 5-oxidoreductase (EC 1.1.1.125, 1.1.1.127), encoded by UMNK88_3527. KEGG R01542.
- H(+) + 3-dehydro-L-gulonate 6-phosphate <=> L-xylulose 5-phosphate(2-) + CO(2) in the intracellular. 3-dehydro-L-gulonate-6-phosphate carboxy-lyase (EC 4.1.1.85), encoded by UMNK88_4366 or UMNK88_5143. KEGG R07125.
- L-xylulose 5-phosphate(2-) <=> L-ribulose 5-phosphate(2-) in the intracellular. L-ribulose-5-phosphate 3-epimerase (EC 5.-.-.-, 5.1.3.1, 5.1.3.22), encoded by UMNK88_4367 or UMNK88_5145. KEGG R03244.
- H(+) + ADP + L-ribulose 5-phosphate(2-) <=> L-Ribulose + ATP in the intracellular. ATP:L-ribulose 5-phosphotransferase (EC 2.7.1.16), encoded by UMNK88_61. KEGG R02439.
- L-arabinopyranose <=> L-Ribulose in the intracellular. L-Arabinose aldose-ketose-isomerase (EC 5.3.1.4), encoded by UMNK88_60. KEGG R01761.
- D-xylulose 5-phosphate(2-) <=> L-ribulose 5-phosphate(2-) in the intracellular. L-ribulose-5-phosphate 4-epimerase (EC 5.1.3.4), encoded by UMNK88_4368 or UMNK88_59 or UMNK88_5146. KEGG R05850.
- H(+) + L-xylulose 5-phosphate(2-) + ADP <=> ATP + L-Xylulose in the intracellular. ATP:L-xylulose 5-phosphotransferase (EC 2.7.1.53), encoded by UMNK88_4365. KEGG R01901.
- ATP + L-Xylulose <=> ADP + L-Xylulose 1-phosphate in the intracellular. ATP:L-xylulose 1-phosphotransferase (EC 2.7.1.5), encoded by UMNK88_4740. KEGG R01902.
- H(+) + glycolaldehyde + glycerone phosphate <=> L-Xylulose 1-phosphate in the intracellular. L-xylulose 1-phosphate glycolaldehyde-lyase (glycerone-phosphate-forming) (EC 4.1.2.19), encoded by UMNK88_4738. KEGG R01785.
- acceptor beta-D-glucuronoside + H2O <=> D-glucopyranuronate + a primary alcohol in the intracellular. beta-D-glucuronoside glucuronosohydrolase (EC 3.2.1.31), encoded by UMNK88_2076. KEGG R01478.
- D-glucopyranuronate <=> D-fructuronate in the intracellular. D-glucuronate aldose-ketose-isomerase (EC 5.3.1.12), encoded by UMNK88_3848. KEGG R01482.
- H(+) + D-xylulose 5-phosphate(2-) + ADP <=> ATP + D-Xylulose in the intracellular. ATP:D-xylulose 5-phosphotransferase (EC 2.7.1.17), encoded by UMNK88_2633 or UMNK88_4349. KEGG R01639.
- D-xylose <=> D-Xylulose in the intracellular. D-xylose aldose-ketose-isomerase (EC 5.3.1.5), encoded by UMNK88_4350. KEGG R01432.
- H(+) + diphosphate(3-) + UDP-D-glucose(2-) <=> H(+) + UTP (3-) + alpha-D-glucose 1-phosphate(2-) in the intracellular. UTP:alpha-D-glucose-1-phosphate uridylyltransferase (EC 2.7.7.9), encoded by UMNK88_1554 or UMNK88_2587. KEGG R00289.
- D-Tagaturonate <=> alpha-D-galacturonate in the intracellular. D-Galacturonate aldose-ketose-isomerase (EC 5.3.1.12), encoded by UMNK88_3848. KEGG R01983.
- H2O + a pectin <=> methanol + Pectate in the intracellular. Pectin pectylhydrolase (EC 3.1.1.11), encoded by UMNK88_812. KEGG R02362, R06250.
- 5-dehydro-4-deoxy-D-glucuronate <=> 3-deoxy-D-glycero-hexo-2,5-diulosonate in the intracellular. 5-Dehydro-4-deoxy-D-glucuronate ketol-isomerase (EC 5.3.1.17), encoded by UMNK88_3528. KEGG R04383.

Genes: UMNK88_4152, UMNK88_4366, UMNK88_5143, UMNK88_4365, UMNK88_2076, UMNK88_60, UMNK88_61, UMNK88_2637, UMNK88_4368, UMNK88_59, UMNK88_5146, UMNK88_4367, UMNK88_5145, UMNK88_2634, UMNK88_2633, UMNK88_4349, UMNK88_4350, UMNK88_1554, UMNK88_2587, UMNK88_2576, UMNK88_3848, UMNK88_5244, UMNK88_5243, UMNK88_3847, UMNK88_5123, UMNK88_1940, UMNK88_4360, UMNK88_812, UMNK88_3528, UMNK88_3527, UMNK88_4740, UMNK88_4738